# Pentose and glucuronate interconversions - Bordetella pertussis B1917
KEGG pathway bpet00040
Organism: Bordetella pertussis B1917 (Prokaryotes > Bacteria > Betaproteobacteria > Bordetella)
Genes are placed on KEGG's reference pathway by orthology. The organism may not use every step.
Class: Metabolism > Carbohydrate metabolism

Reactions:
UDP-glucose <=> UDP-glucuronate. UDP-glucose + H2O + 2 NAD+ <=> UDP-glucuronate + 2 NADH + 2 H+ (R00286, EC 1.1.1.22). Catalysed by UDPglucose 6-dehydrogenase: rkpK (B1917_3740).
D-Glucose 1-phosphate => UDP-glucose. UTP + D-Glucose 1-phosphate <=> Diphosphate + UDP-glucose (R00289, EC 2.7.7.9). Catalysed by UTP--glucose-1-phosphate uridylyltransferase: B1917_3204.
2,5-Dioxopentanoate => 2-Oxoglutarate. 2,5-Dioxopentanoate + NAD+ + H2O <=> 2-Oxoglutarate + NADH + H+ (R11768, EC 1.2.1.-). Catalysed by alpha-ketoglutaric semialdehyde dehydrogenase: B1917_0362, B1917_0226.
D-Ribulose 5-phosphate <=> D-Xylulose 5-phosphate (R01529, EC 5.1.3.1). Catalysed by ribulose-phosphate 3-epimerase: rpe (B1917_0557).
D-Ribulose 1-phosphate <=> Glycerone phosphate + Glycolaldehyde (R12696, EC 4.1.2.17). Catalysed by L-fuculose-phosphate aldolase: B1917_1190.
